Methylglyoxal metabolism in Saccharomyces cerevisiae S288C
Subsystem of Model Exported from COBRA Toolbox (hongzhonglu/yeast_GEM_multi_omics_analysis), a genome-scale metabolic model of Saccharomyces cerevisiae S288C. It holds 6 reactions and 6 genes.

1. Putative aryl-alcohol dehydrogenase AAD3 (EC 1.1.1.-)
   NAD + 3-chlorobenzyl alcohol <-> H+ + NADH + 3-chlorobenzaldehyde  (cytoplasm)
   Genes: AAD3 [YCR107W] or AAD4 [YDL243C] or AAD10 [YJR155W] or AAD14 [YNL331C] or AAD15 [YOL165C] or YPL088W
   Note: added after new annotation (PR #142)

2. Putative aryl-alcohol dehydrogenase AAD3 (EC 1.1.1.-)
   NAD + 3-hydroxybenzyl alcohol <-> H+ + NADH + 3-hydroxybenzaldehyde  (cytoplasm)
   Genes: AAD3 [YCR107W] or AAD4 [YDL243C] or AAD10 [YJR155W] or AAD14 [YNL331C] or AAD15 [YOL165C] or YPL088W
   Note: added after new annotation (PR #142)

3. Putative aryl-alcohol dehydrogenase AAD3 (EC 1.1.1.-)
   NAD + 3-methylbenzyl alcohol <-> H+ + NADH + 3-methylbenzaldehyde  (cytoplasm)
   Genes: AAD3 [YCR107W] or AAD4 [YDL243C] or AAD10 [YJR155W] or AAD14 [YNL331C] or AAD15 [YOL165C] or YPL088W
   Note: added after new annotation (PR #142)

4. Putative aryl-alcohol dehydrogenase AAD3 (EC 1.1.1.-)
   NAD + 4-isopropylbenzyl alcohol <-> H+ + NADH + p-cumic aldehyde  (cytoplasm)
   Genes: AAD3 [YCR107W] or AAD4 [YDL243C] or AAD10 [YJR155W] or AAD14 [YNL331C] or AAD15 [YOL165C] or YPL088W
   Note: added after new annotation (PR #142)

5. Putative aryl-alcohol dehydrogenase AAD3 (EC 1.1.1.-)
   NAD + 4-methylbenzyl alcohol <-> H+ + NADH + 4-methylbenzaldehyde  (cytoplasm)
   Genes: AAD3 [YCR107W] or AAD4 [YDL243C] or AAD10 [YJR155W] or AAD14 [YNL331C] or AAD15 [YOL165C] or YPL088W
   Note: added after new annotation (PR #142)

6. Benzyl alcohol:NAD+ oxidoreductase
   NAD + benzyl alcohol <-> H+ + NADH + benzaldehyde  (cytoplasm)
   Genes: AAD3 [YCR107W] or AAD4 [YDL243C] or AAD10 [YJR155W] or AAD14 [YNL331C] or AAD15 [YOL165C] or YPL088W
   Note: added after new annotation (PR #142)

Genes: AAD3, AAD4, AAD10, AAD14, AAD15, YPL088W